One subsystem of 1637509.0 (lanl/friendlyNets), a genome-scale metabolic model of Acinetobacter sp. N54.MGS-139: 12 reactions and 33 genes.
The model file names no subsystems; reactions are grouped by the subsystem or pathway that their identifiers have in BiGG, VMH, KEGG or MetaCyc, so a group may be only a fragment of its pathway.

1. acetaldehyde:NAD+ oxidoreductase (CoA-acetylating), EC 1.2.1.10
   NAD + CoA + Acetaldehyde ⇌ NADH + Acetyl-CoA + H+  (cytosol)
   Genes: WP_057090019.1 or WP_017482091.1 or WP_032007445.1 or WP_005073694.1

2. 3-hydroxy-3-(4-hydroxy-3-methoxyphenyl)propionyl-CoA:vanillin lyase (acetyl-CoA-forming), EC 4.1.2.41
   4-Hydroxy-3-methoxyphenyl-beta-hydroxypropionyl-CoA ⇌ Acetyl-CoA + H+ + Vanillin  (cytosol)
   Genes: WP_170825830.1

3. Succinyl-CoA:acetyl-CoA C-acyltransferase, EC 2.3.1.-, 2.3.1.16, 2.3.1.174
   Acetyl-CoA + 5 H+ + Succinyl-CoA → CoA + 3-Oxoadipyl-CoA  (cytosol)
   Genes: WP_017481514.1 or WP_270893750.1 or WP_270893770.1 or WP_270893771.1 or WP_270893761.1 or WP_155516298.1

4. (S)-3-hydroxyacyl-CoA:NAD+ oxidoreductase, EC 1.1.1.157, 1.1.1.35
   (3S)-3-Hydroxyadipyl-CoA + NAD + 4 H+ ⇌ NADH + 3-Oxoadipyl-CoA  (cytosol)
   Genes: WP_017482172.1 and (WP_017481544.1 or WP_017482172.1 or WP_032005705.1 or WP_017481478.1)

5. 3-oxo-5,6-dehydrosuberyl-CoA thiolase, EC 2.3.1.16
   (5Z)-7-carboxy-3-oxohept-5-enoyl-CoA + CoA ⇌ Acetyl-CoA + 5-Carboxy-2-pentenoyl-CoA  (cytosol)
   Genes: WP_017481514.1 or WP_005047939.1

6. (3S)-3-hydroxyacyl-CoA hydro-lyase, EC 4.2.1.17
   5-Carboxy-2-pentenoyl-CoA + H2O ⇌ H+ + (3S)-3-Hydroxyadipyl-CoA  (cytosol)
   Genes: WP_017481512.1

7. Phenylacetaldehyde:NAD+ oxidoreductase, EC 1.2.1.39, 1.2.1.5
   alpha-Tolualdehyde + H2O + NAD ⇌ NADH + H+ + PACT  (cytosol)
   Genes: WP_017481032.1

8. Phenylacetate:CoA ligase, EC 6.2.1.30
   PACT + ATP + CoA → Phenylacetyl-CoA + PPi + AMP + 2 H+  (cytosol)
   Genes: WP_017481515.1

9. phenylacetyl-CoA:oxygen oxidoreductase (1,2-epoxidizing), EC 1.14.13.149
   NADPH + O2 + H+ + Phenylacetyl-CoA → 2-(1,2-Epoxy-1,2-dihydrophenyl)acetyl-CoA + H2O + NADP  (cytosol)
   Genes: WP_017481511.1 or WP_265586721.1 or WP_017481509.1 or WP_000389648.1 or WP_017481510.1

10. L-Phenylalanine:2-oxoglutarate aminotransferase, EC 2.6.1.1, 2.6.1.5, 2.6.1.57
   2-Oxoglutarate + L-Phenylalanine ⇌ L-Glutamate + Phenylpyruvate  (cytosol)
   Genes: WP_017481235.1 or WP_000486245.1 or WP_002118408.1 or WP_005804027.1 or WP_017481504.1 or WP_019767354.1 or WP_032007446.1 or WP_017481593.1

11. Phenylpyruvate:oxygen oxidoreductase (hydroxylating,decarboxylating), EC 1.13.11.27
   Phenylpyruvate + O2 → 2-Hydroxyphenylacetate + CO2  (cytosol)
   Genes: WP_002119157.1

12. trans-feruloyl-CoA hydro-lyase, EC 4.2.1.101
   H2O + H+ + Feruloyl-CoA ⇌ 4-Hydroxy-3-methoxyphenyl-beta-hydroxypropionyl-CoA  (cytosol)
   Genes: WP_170825830.1

Genes: WP_057090019.1, WP_017482091.1, WP_032007445.1, WP_005073694.1, WP_002119157.1, WP_017481515.1, WP_017482172.1, WP_017481544.1, WP_032005705.1, WP_017481478.1, WP_017481032.1, WP_170825830.1, WP_017481514.1, WP_270893750.1, WP_270893770.1, WP_270893771.1, WP_270893761.1, WP_155516298.1, WP_017481512.1, WP_017481235.1, WP_000486245.1, WP_002118408.1, WP_005804027.1, WP_017481504.1, WP_019767354.1, WP_032007446.1, WP_017481593.1, WP_005047939.1, WP_017481511.1, WP_265586721.1, WP_017481509.1, WP_000389648.1, WP_017481510.1

Subsystem: Phenylalanine metabolism